One subsystem of Generated by homology with MetaCyc database (JunGeng/Microbiota-D3), a genome-scale metabolic model of Lactobacillus ultunensis DSM 16047: 5 reactions and 4 genes.

- (R)-3-Hydroxydecanoyl-[acyl-carrier protein] → O-(S-2E-decenoylpantetheine-4'-phosphoryl)-L-serine residue + H2O in the system. (R)3-hydroxydecenoyl-[acp]-[acyl-carrier protein]hydro-lyase (trans-Delta2-decenoyl-[acyl-carrier-protein]-forming);(R)-3-hydroxydecanoyl-[acp] dehydratase;(3R)-3-hydroxydecanoyl-[acyl-carrier protein] dehydratase;3-hydroxydecanoyl-[acp] dehydrase;(3R)-3-hydroxydecanoyl-[acp] dehydratase;3-hydroxydecanoyl-[acyl-carrier-protein] dehydratase (EC 2.3.1.86, 2.3.1.85, 4.2.1.59), encoded by WP_007126465.1.
- O-(S-2E-decenoylpantetheine-4'-phosphoryl)-L-serine residue ⇌ Cis-delta-3-decenoyl-ACPs in the system. trans-2-decenoyl-ACP isomerase;(2E)-dec-2-enoyl-[acp] isomerase;trans-2-decenoyl-[acyl-carrier-protein] isomerase;trans-2-decenoyl-[acyl-carrier protein] isomerase (EC 5.3.3.14), encoded by WP_007126465.1.
- Cis-delta-3-decenoyl-ACPs + Malonyl-acyl-carrierprotein- + H+ → Acyl carrier protein + CO2 + O-[S-3-oxo-(5Z-dodecenoylpantetheine)-4'-phosphoryl]-L-serine residue in the system. (5Z)-3-oxo-dodec-5-enoyl-[acp] synthase;beta-keto-cis-Delta5-dodecenoyl-[acp] synthase (EC 2.3.1.179, 2.3.1.41), encoded by WP_007126467.1. PMID 11566998.
- NADPH + H+ + O-[S-3-oxo-(5Z-dodecenoylpantetheine)-4'-phosphoryl]-L-serine residue → NADP+ + O-[S-(3R)-hydroxy-(5Z)-dodecenoylpantetheine-4'-phosphoryl]-L-serine residue in the system. 3-oxo-cis-Delta5-dodecenoyl-[acp] reductase (EC 1.1.1.100), encoded by WP_007125228.1.
- NADH + H+ + O-[S-(2E,5Z-dodecadienoylpantetheine)-4'-phosphoryl]-L-serine residue → Cis-Delta5-dodecenoyl-ACPs + NAD+ in the system. cis-Delta5-dodecenoyl-[acp]:NAD+ oxidoreductase (EC 1.3.1.9), encoded by WP_007126461.1.

Subsystem: (5Z)-dodecenoate biosynthesis I